Alternate Carbon Metabolism in an organism or community that the file does not name
Subsystem of GCF_022132425.1 (pascalaldo/bigg_models_data), a genome-scale metabolic model of an organism or community that the file does not name. It holds 81 reactions and 113 genes.
The model file names no subsystems; reactions are grouped by the subsystem or pathway that their identifiers have in BiGG, VMH, KEGG or MetaCyc, so a group may be only a fragment of its pathway.

1. 1,3-propanediol dehydrogenase
   3-Hydroxypropanal + H+ + NADPH <=> 1,3-Propanediol + NADP+  (cytosol)
   Genes: CLOINNGCF_022132425_16295

2. Arbutin 6-phosphate glucohydrolase, EC 3.2.1.86
   Arbutin 6-phosphate + H2O => D-Glucose 6-phosphate + Hydroquinone  (cytosol)
   Genes: CLOINNGCF_022132425_03030 or CLOINNGCF_022132425_04455 or CLOINNGCF_022132425_07030 or CLOINNGCF_022132425_07580 or CLOINNGCF_022132425_09375 or (CLOINNGCF_022132425_07030 and CLOINNGCF_022132425_07580)
   MetaNetX MNXR95165

3. Phosphoglucomutase, EC 5.4.2.2, 5.4.2.5, 5.4.2.8
   D-Glucose 1-phosphate <=> D-Glucose 6-phosphate  (cytosol)
   Genes: CLOINNGCF_022132425_02015 or CLOINNGCF_022132425_07065 or CLOINNGCF_022132425_17550 or CLOINNGCF_022132425_19205
   KEGG R08639; MetaNetX MNXR102548

4. Acetyl-CoA:acetoacetyl-CoA transferase, EC 2.8.3.8, 2.8.3.9
   Acetoacetate + Acetyl-CoA => Acetoacetyl-CoA + Acetate  (cytosol)
   Genes: CLOINNGCF_022132425_19070
   Rhea 27806, 27807; KEGG R01359; MetaNetX MNXR95193

5. Adenosine hydrolase, EC 3.2.2.1, 3.2.2.7, 3.2.2.8
   Adenosine + H2O => Adenine + D-Ribose  (cytosol)
   Genes: CLOINNGCF_022132425_02360
   Rhea 18669, 18670; KEGG R01245; MetaNetX MNXR95459

6. Ribokinase, EC 2.7.1.15
   ATP + D-Ribose => ADP + H+ + Alpha-D-Ribose 5-phosphate  (cytosol)
   Genes: CLOINNGCF_022132425_02365 or CLOINNGCF_022132425_16475 or CLOINNGCF_022132425_17360
   MetaNetX MNXR103431

7. Phosphopentomutase, EC 5.4.2.2, 5.4.2.7
   Alpha-D-Ribose 1-phosphate <=> Alpha-D-Ribose 5-phosphate  (cytosol)
   Genes: CLOINNGCF_022132425_10620
   MetaNetX MNXR103115

8. Ribose 5-phosphate phosphatase
   H2O + Alpha-D-Ribose 5-phosphate => Phosphate + D-Ribose  (cytosol)
   Genes: CLOINNGCF_022132425_14615 or CLOINNGCF_022132425_17550 or CLOINNGCF_022132425_17655 or CLOINNGCF_022132425_18180 or CLOINNGCF_022132425_19660
   MetaNetX MNXR103410

9. Alcohol dehydrogenase (butanol), EC 1.1.1.-
   Butanol + NAD+ <=> Butanal + H+ + NADH  (cytosol)
   Rhea 33199, 33200; KEGG R03544; MetaNetX MNXR95728

10. Allantoate amidohydrolase, EC 3.5.3.9
   Allantoate + 2 H2O + 2 H+ => CO2 + 2 Ammonium + (-)-Ureidoglycolate  (cytosol)
   Genes: CLOINNGCF_022132425_09560
   Rhea 32279, 32280; MetaNetX MNXR95768

11. N-acetylmannosamine 6-phosphate epimerase, EC 5.1.3.9
   N-Acetyl-D-mannosamine 6-phosphate <=> N-Acetyl-D-glucosamine 6-phosphate  (cytosol)
   Genes: CLOINNGCF_022132425_14105 or CLOINNGCF_022132425_16090
   Rhea 25257, 25258; KEGG R02087; MetaNetX MNXR95804

12. N-acetylglucosamine-6-phosphate deacetylase, EC 3.5.1.25
   N-Acetyl-D-glucosamine 6-phosphate + H2O => Acetate + D-Glucosamine 6-phosphate  (cytosol)
   Genes: CLOINNGCF_022132425_01725 or CLOINNGCF_022132425_03755 or CLOINNGCF_022132425_19625
   Rhea 22936, 22937; KEGG R02059; MetaNetX MNXR95528

13. Glucosamine-6-phosphate deaminase, EC 3.5.99.6
   D-Glucosamine 6-phosphate + H2O => D-Fructose 6-phosphate + Ammonium  (cytosol)
   Genes: CLOINNGCF_022132425_02410 or CLOINNGCF_022132425_04165 or CLOINNGCF_022132425_19645
   KEGG R00765; MetaNetX MNXR99905

14. D-fructose 6-phosphate phosphatase
   D-Fructose 6-phosphate + H2O => D-Fructose + Phosphate  (cytosol)
   Genes: CLOINNGCF_022132425_14290 or CLOINNGCF_022132425_14615 or CLOINNGCF_022132425_17550 or CLOINNGCF_022132425_17655 or CLOINNGCF_022132425_18180 or CLOINNGCF_022132425_19660
   MetaNetX MNXR99077

15. Hexokinase (D-fructose:ATP), EC 2.7.1.1, 2.7.1.4
   ATP + D-Fructose => ADP + D-Fructose 6-phosphate + H+  (cytosol)
   Genes: CLOINNGCF_022132425_13090
   KEGG R00867; MetaNetX MNXR100614

16. Mannitol-1-phosphate 5-dehydrogenase, EC 1.1.1.17
   D-Mannitol 1-phosphate + NAD+ <=> D-Fructose 6-phosphate + H+ + NADH  (cytosol)
   Genes: CLOINNGCF_022132425_09905 or CLOINNGCF_022132425_10030 or CLOINNGCF_022132425_10035 or CLOINNGCF_022132425_19415
   Rhea 19661, 19662; KEGG R02703; MetaNetX MNXR101311

17. Mannose-6-phosphate isomerase, EC 5.3.1.8
   D-Mannose 6-phosphate <=> D-Fructose 6-phosphate  (cytosol)
   Genes: CLOINNGCF_022132425_11460 or CLOINNGCF_022132425_12045 or CLOINNGCF_022132425_12200
   KEGG R01819; MetaNetX MNXR101382

18. Sorbitol-6-phosphate dehydrogenase, EC 1.1.1.140
   NAD+ + D-Sorbitol 6-phosphate <=> D-Fructose 6-phosphate + H+ + NADH  (cytosol)
   Genes: CLOINNGCF_022132425_06910
   Rhea 19837, 19838; KEGG R05607; MetaNetX MNXR104285

19. L-ascorbate 6-phosphate lactonase, EC 3.1.1.-
   L-ascorbate-6-phosphate + H2O => 3-keto-L-gulonate-6-phosphate + H+  (cytosol)
   Genes: CLOINNGCF_022132425_11195
   Rhea 28803, 28804; KEGG R07677; MetaNetX MNXR138067

20. 3-keto-L-gulonate 6-phosphate decarboxylase, EC 4.1.1.85
   3-keto-L-gulonate-6-phosphate + H+ => CO2 + L-Xylulose 5-phosphate  (cytosol)
   Rhea 14353, 14354; KEGG R07125; MetaNetX MNXR100935

21. L-xylulose 5-phosphate 3-epimerase, EC 5.-.-.-, 5.1.3.22
   L-Xylulose 5-phosphate => L-Ribulose 5-phosphate  (cytosol)
   Genes: CLOINNGCF_022132425_11165
   Rhea 18497, 18498; KEGG R03244; MetaNetX MNXR105224

22. L-ribulose-phosphate 4-epimerase, EC 5.1.3.4
   L-Ribulose 5-phosphate <=> D-Xylulose 5-phosphate  (cytosol)
   Genes: CLOINNGCF_022132425_06705 or CLOINNGCF_022132425_06995 or CLOINNGCF_022132425_11170
   Rhea 22368, 22369; KEGG R05850; MetaNetX MNXR103434

23. 6-phospho-beta-glucosidase
   6-Phospho-beta-D-glucosyl-(1,4)-D-glucose + H2O => D-Glucose 6-phosphate + D-Glucose  (cytosol)
   Genes: CLOINNGCF_022132425_03030 or CLOINNGCF_022132425_04455 or CLOINNGCF_022132425_07030 or CLOINNGCF_022132425_07580
   MetaNetX MNXR96242

24. 3,5-cyclic-nucleotide phosphodiesterase
   Cyclic diguanosine monophosphate + H2O => 5-Phosphoguanylyl(3->5)guanosine + H+  (cytosol)
   Genes: CLOINNGCF_022132425_06750 or CLOINNGCF_022132425_07900 or CLOINNGCF_022132425_08130 or CLOINNGCF_022132425_10415 or CLOINNGCF_022132425_10420 or CLOINNGCF_022132425_12670 or CLOINNGCF_022132425_15360 or CLOINNGCF_022132425_18555 or CLOINNGCF_022132425_19160
   MetaNetX MNXR96524

25. Cytidine hydrolase, EC 3.2.2.3, 3.2.2.8
   Cytidine + H2O => Cytosine + D-Ribose  (cytosol)
   Genes: CLOINNGCF_022132425_02360
   Rhea 27958, 27959; KEGG R02137; MetaNetX MNXR97040

26. Diacetylchitobiose-6-phosphate hydrolase
   Diacetylchitobiose-6-phosphate + H2O => N-Acetyl-D-glucosamine 6-phosphate + N-Acetyl-D-glucosamine  (cytosol)
   Genes: CLOINNGCF_022132425_15425
   MetaNetX MNXR96671

27. Deoxyribokinase, EC 2.7.1.15
   ATP + Deoxyribose => 2-Deoxy-D-ribose 5-phosphate + ADP + H+  (cytosol)
   Genes: CLOINNGCF_022132425_16475
   KEGG R02750; MetaNetX MNXR97781

28. Deoxyribose-phosphate aldolase, EC 4.1.2.4
   2-Deoxy-D-ribose 5-phosphate => Acetaldehyde + Glyceraldehyde 3-phosphate  (cytosol)
   Genes: CLOINNGCF_022132425_12155 or CLOINNGCF_022132425_12315
   Rhea 12821, 12822; KEGG R01066; MetaNetX MNXR97787

29. Aldehyde dehydrogenase (acetaldehyde, NAD), EC 1.2.1.3, 1.2.1.5
   Acetaldehyde + H2O + NAD+ => Acetate + 2 H+ + NADH  (cytosol)
   Genes: CLOINNGCF_022132425_05525
   Rhea 25294, 25295; KEGG R00710; MetaNetX MNXR95749

30. Aldehyde dehydrogenase (acetaldehyde, NADP), EC 1.2.1.-, 1.2.1.4, 1.2.1.5
   Acetaldehyde + H2O + NADP+ => Acetate + 2 H+ + NADPH  (cytosol)
   Genes: CLOINNGCF_022132425_16295
   Rhea 25298, 25299; KEGG R00711; MetaNetX MNXR95750

31. Glyceraldehyde-3-phosphate phosphatase
   Glyceraldehyde 3-phosphate + H2O => D-Glyceraldehyde + Phosphate  (cytosol)
   Genes: CLOINNGCF_022132425_17550

32. Alcohol dehydrogenase (glycerol), EC 1.1.1.21, 1.1.1.72
   D-Glyceraldehyde + H+ + NADH <=> Glycerol + NAD+  (cytosol)
   Genes: CLOINNGCF_022132425_17875
   Rhea 30027, 30028; KEGG R01036; MetaNetX MNXR95709

33. Glycerol dehydrogenase, EC 1.1.1.6
   Glycerol + NAD+ => Dihydroxyacetone + H+ + NADH  (cytosol)
   Genes: CLOINNGCF_022132425_12510
   Rhea 13769, 13770; KEGG R01034; MetaNetX MNXR100326

34. Dihydroxyacetone phosphotransferase, EC 2.7.1.121
   Dihydroxyacetone + Phosphoenolpyruvate => Dihydroxyacetone phosphate + Pyruvate  (cytosol)
   Genes: CLOINNGCF_022132425_03865 or (CLOINNGCF_022132425_03860 and CLOINNGCF_022132425_17890) or (CLOINNGCF_022132425_02190 and CLOINNGCF_022132425_13760 and CLOINNGCF_022132425_17885)
   Rhea 18381, 18382; KEGG R01012; MetaNetX MNXR97364

35. Alkaline phosphatase, EC 3.1.3.1, 3.1.3.2
   Dihydroxyacetone phosphate + H2O => Dihydroxyacetone + Phosphate  (cytosol)
   Genes: CLOINNGCF_022132425_17550
   Rhea 51728, 51729; KEGG R01010; MetaNetX MNXR95764

36. L-fuculose 1-phosphate aldolase, EC 4.1.2.17
   L-Fuculose 1-phosphate <=> Dihydroxyacetone phosphate + L-Lactaldehyde  (cytosol)
   Genes: CLOINNGCF_022132425_01885 or CLOINNGCF_022132425_13545 or CLOINNGCF_022132425_17900
   Rhea 12933, 12934; KEGG R02262; MetaNetX MNXR99470

37. Glycerol-3-phosphate dehydrogenase (NADP), EC 1.1.1.94
   Glycerol 3-phosphate + NADP+ <=> Dihydroxyacetone phosphate + H+ + NADPH  (cytosol)
   Genes: CLOINNGCF_022132425_01275 or CLOINNGCF_022132425_02205
   Rhea 11096, 11097; KEGG R00844; MetaNetX MNXR99877

38. Tagatose-bisphosphate aldolase, EC 4.1.2.40
   D-Tagatose 1,6-biphosphate <=> Dihydroxyacetone phosphate + Glyceraldehyde 3-phosphate  (cytosol)
   Genes: CLOINNGCF_022132425_01895 or CLOINNGCF_022132425_06935 or (CLOINNGCF_022132425_06935 and CLOINNGCF_022132425_11000)
   Rhea 22948, 22949; KEGG R01069; MetaNetX MNXR104798

39. Lactaldehyde dehydrogenase, EC 1.2.1.22
   H2O + L-Lactaldehyde + NAD+ => 2 H+ + L-Lactate + NADH  (cytosol)
   Genes: CLOINNGCF_022132425_05525
   Rhea 14277, 14278; KEGG R01446; MetaNetX MNXR101018

40. Glycerol kinase, EC 2.7.1.30
   ATP + Glycerol => ADP + Glycerol 3-phosphate + H+  (cytosol)
   Genes: CLOINNGCF_022132425_04610
   Rhea 21644, 21645; KEGG R00847; MetaNetX MNXR100348

41. Glycerol-3-phosphatase, EC 3.1.3.2, 3.1.3.21
   Glycerol 3-phosphate + H2O => Glycerol + Phosphate  (cytosol)
   Genes: CLOINNGCF_022132425_14615 or CLOINNGCF_022132425_17655
   KEGG R00841; MetaNetX MNXR99894

42. Phosphopentomutase 2 (deoxyribose), EC 5.4.2.7
   2-Deoxy-D-ribose 1-phosphate <=> 2-Deoxy-D-ribose 5-phosphate  (cytosol)
   Genes: CLOINNGCF_022132425_10620
   Rhea 25205, 25206; KEGG R02749; MetaNetX MNXR103116

43. D-fructose 1-phosphate phosphatase
   D-Fructose 1-phosphate + H2O => D-Fructose + Phosphate  (cytosol)
   Genes: CLOINNGCF_022132425_14615 or CLOINNGCF_022132425_17550 or CLOINNGCF_022132425_18180 or CLOINNGCF_022132425_19660

44. Beta-fructofuranosidase, EC 3.2.1.26
   H2O + Sucrose 6-phosphate => D-Fructose + D-Glucose 6-phosphate  (cytosol)
   Genes: CLOINNGCF_022132425_13085
   KEGG R03921; MetaNetX MNXR99590

45. Fructose-1-phosphate kinase, EC 2.7.1.56
   ATP + D-Fructose 1-phosphate => ADP + D-Fructose 1,6-bisphosphate + H+  (cytosol)
   Genes: CLOINNGCF_022132425_12035 or CLOINNGCF_022132425_13155
   Rhea 14213, 14214; MetaNetX MNXR99652

46. Aldose-1-epimerase, EC 5.1.3.3
   Beta D-Galactose => D-Galactose  (periplasm)
   Genes: CLOINNGCF_022132425_11945
   Rhea 28675, 28676; MetaNetX MNXR99987

47. A-galactosidase (melibiose), EC 3.2.1.22
   H2O + Melibiose => D-Galactose + D-Glucose  (cytosol)
   Genes: CLOINNGCF_022132425_01710
   MetaNetX MNXR138470

48. Galactokinase, EC 2.7.1.6
   ATP + D-Galactose <=> ADP + Alpha-D-Galactose 1-phosphate + H+  (cytosol)
   Genes: CLOINNGCF_022132425_11950
   Rhea 13553, 13554; KEGG R01092; MetaNetX MNXR99985

49. Galactitol-1-phosphate dehydrogenase, EC 1.1.1.251
   Galactitol 1-phosphate + NAD+ <=> H+ + NADH + D-Tagatose 6-phosphate  (cytosol)
   Genes: CLOINNGCF_022132425_06965 or CLOINNGCF_022132425_07210 or CLOINNGCF_022132425_19265
   KEGG R05571; MetaNetX MNXR100275

50. Phosphofructokinase, EC 2.7.1.11, 2.7.1.144, 2.7.1.56
   ATP + D-Tagatose 6-phosphate => ADP + H+ + D-Tagatose 1,6-biphosphate  (cytosol)
   Genes: CLOINNGCF_022132425_08515 or CLOINNGCF_022132425_13155
   Rhea 12420, 12421; KEGG R03236; MetaNetX MNXR102509

51. Phosphogluconate phosphatase
   6-Phospho-D-gluconate + H2O => D-Gluconate + Phosphate  (cytosol)
   Genes: CLOINNGCF_022132425_17550

52. 5-keto-D-gluconate 5-reductase
   D-Gluconate + NAD+ <=> 5-Dehydro-D-gluconate + H+ + NADH  (cytosol)
   Genes: CLOINNGCF_022132425_14265

53. Hydroxypyruvate reductase (NADH), EC 1.1.1.26, 1.1.1.29, 1.1.1.81
   H+ + Hydroxypyruvate + NADH => (R)-Glycerate + NAD+  (cytosol)
   Genes: CLOINNGCF_022132425_09975 or CLOINNGCF_022132425_09985
   Rhea 17905, 17906; KEGG R01388; MetaNetX MNXR100325

54. Ketoinositol reductase
   2-Inosose + H+ + NADPH => Myo-Inositol + NADP+  (cytosol)
   Genes: CLOINNGCF_022132425_08560 or CLOINNGCF_022132425_14220
   MetaNetX MNXR100838

55. 2-O-alpha-mannosyl-6-phosphate-D-glycerate hydrolase, EC 3.2.1.170
   H2O + 2(alpha-D-Mannosyl-6-phosphate)-D-glycerate => (R)-Glycerate + D-Mannose 6-phosphate  (cytosol)
   Genes: CLOINNGCF_022132425_18940
   KEGG R09645; MetaNetX MNXR101397

56. Mannose 6-phosphate phosphatase
   H2O + D-Mannose 6-phosphate => D-Mannose + Phosphate  (cytosol)
   Genes: CLOINNGCF_022132425_14290 or CLOINNGCF_022132425_14615 or CLOINNGCF_022132425_17550 or CLOINNGCF_022132425_17655 or CLOINNGCF_022132425_19660
   Rhea 28554, 28555; MetaNetX MNXR101671

57. Hexokinase (D-mannose:ATP), EC 2.7.1.1, 2.7.1.7
   ATP + D-Mannose => ADP + H+ + D-Mannose 6-phosphate  (cytosol)
   Genes: CLOINNGCF_022132425_14200
   Rhea 11028, 11029; KEGG R01326; MetaNetX MNXR95795

58. Phosphomannomutase, EC 5.4.2.8
   D-Mannose 1-phosphate <=> D-Mannose 6-phosphate  (cytosol)
   Genes: CLOINNGCF_022132425_02195
   Rhea 11140, 11141; KEGG R01818; MetaNetX MNXR101729

59. 2-Oxobutanoate formate lyase, EC 2.3.1.54
   2-Oxobutanoate + CoA => Formate + Propanoyl-CoA  (cytosol)
   Genes: CLOINNGCF_022132425_10560 or CLOINNGCF_022132425_16640 or (CLOINNGCF_022132425_03100 and CLOINNGCF_022132425_06525) or (CLOINNGCF_022132425_10555 and CLOINNGCF_022132425_16095) or (CLOINNGCF_022132425_11025 and CLOINNGCF_022132425_11030)
   Rhea 28054, 28055; KEGG R06987; MetaNetX MNXR102135

60. Phosphate acetyltransferase, EC 2.3.1.222, 2.3.1.8
   Phosphate + Propanoyl-CoA => CoA + Propanoyl phosphate  (cytosol)
   Genes: CLOINNGCF_022132425_17345
   Rhea 28046, 28047; KEGG R00921; MetaNetX MNXR102416

61. Propionate kinase, EC 2.7.2.15
   ADP + Propanoyl phosphate <=> ATP + Propionate (n-C3:0)  (cytosol)
   Genes: CLOINNGCF_022132425_05330
   MetaNetX MNXR95897

62. Phosphoglycolate phosphatase, EC 3.1.3.18
   2-Phosphoglycolate + H2O => Glycolate + Phosphate  (cytosol)
   Genes: CLOINNGCF_022132425_02330 or CLOINNGCF_022132425_14210 or CLOINNGCF_022132425_14700
   Rhea 14369, 14370; KEGG R01334; MetaNetX MNXR102543

63. Glycolate oxidase
   Glycolate + Menaquinone 8 => Glyoxylate + Menaquinol 8  (cytosol)
   MetaNetX MNXR100340

64. Glycine transaminase, EC 2.6.1.4, 2.6.1.44
   L-Glutamate + Glyoxylate => 2-Oxoglutarate + Glycine  (cytosol)
   Genes: CLOINNGCF_022132425_05685
   Rhea 14089, 14090; KEGG R00372; MetaNetX MNXR100364

65. Glycolate oxidase
   2-Demethylmenaquinone 8 + Glycolate => 2-Demethylmenaquinol 8 + Glyoxylate  (cytosol)
   MetaNetX MNXR100341

66. Sucrose hydrolyzing enzyme, EC 2.4.1.10, 2.4.1.4, 2.4.1.9, 3.2.1.10, 3.2.1.20, 3.2.1.26, 3.2.1.48
   H2O + Sucrose => D-Fructose + D-Glucose  (cytosol)
   Genes: CLOINNGCF_022132425_13085
   KEGG R00801, R06087; MetaNetX MNXR104638

67. Trehalose-6-phosphate hydrolase, EC 3.2.1.122, 3.2.1.93
   H2O + Alpha,alpha'-Trehalose 6-phosphate => D-Glucose 6-phosphate + D-Glucose  (cytosol)
   Genes: CLOINNGCF_022132425_02930
   Rhea 23008, 23009; KEGG R00837, R06113; MetaNetX MNXR104925

68. Alpha,alpha-trehalase (periplasm), EC 3.2.1.28
   H2O + Trehalose => 2 D-Glucose  (periplasm)
   Rhea 20868, 20869; KEGG R00010, R06103; MetaNetX MNXR95163

69. UDPglucose 4-epimerase, EC 5.1.3.2
   UDPglucose <=> UDPgalactose  (cytosol)
   Genes: CLOINNGCF_022132425_11545 or CLOINNGCF_022132425_13465 or CLOINNGCF_022132425_13580
   Rhea 22168, 22169; KEGG R00291; MetaNetX MNXR143428

70. Uridine hydrolase, EC 3.2.2.3
   H2O + Uridine => D-Ribose + Uracil  (cytosol)
   Genes: CLOINNGCF_022132425_02360
   Rhea 15577, 15578; KEGG R01080; MetaNetX MNXR105161

71. Xylose isomerase, EC 5.3.1.5
   D-Xylose <=> D-Xylulose  (cytosol)
   Rhea 22816, 22817; KEGG R01432; MetaNetX MNXR105253

72. Xylulokinase, EC 2.7.1.17
   ATP + D-Xylulose => ADP + H+ + D-Xylulose 5-phosphate  (cytosol)
   Genes: CLOINNGCF_022132425_07200
   Rhea 10964, 10965; KEGG R01639; MetaNetX MNXR105255

73. Amylomaltase (maltotriose), EC 2.4.1.25
   Maltose + Maltotriose => D-Glucose + Maltotetraose  (cytosol)
   Genes: CLOINNGCF_022132425_20035
   MetaNetX MNXR95800

74. Amylomaltase (maltotetraose), EC 2.4.1.25
   Maltose + Maltotetraose => D-Glucose + Maltopentaose  (cytosol)
   Genes: CLOINNGCF_022132425_20035
   MetaNetX MNXR95801

75. Amylomaltase (maltopentaose), EC 2.4.1.25
   Maltose + Maltopentaose => D-Glucose + Maltohexaose  (cytosol)
   Genes: CLOINNGCF_022132425_20035
   MetaNetX MNXR95802

76. Amylomaltase (maltohexaose), EC 2.4.1.25
   Maltose + Maltohexaose => D-Glucose + Maltoheptaose  (cytosol)
   Genes: CLOINNGCF_022132425_20035
   MetaNetX MNXR95803

77. Maltodextrin phosphorylase (maltoheptaose), EC 2.4.1.1
   Maltoheptaose + Phosphate <=> D-Glucose 1-phosphate + Maltohexaose  (cytosol)
   Genes: CLOINNGCF_022132425_20030
   MetaNetX MNXR101634

78. Maltodextrin phosphorylase (maltopentaose), EC 2.4.1.1
   Maltopentaose + Phosphate <=> D-Glucose 1-phosphate + Maltotetraose  (cytosol)
   Genes: CLOINNGCF_022132425_20030
   Rhea 29647, 29648; MetaNetX MNXR101632

79. Maltodextrin phosphorylase (maltohexaose), EC 2.4.1.1
   Maltohexaose + Phosphate <=> D-Glucose 1-phosphate + Maltopentaose  (cytosol)
   Genes: CLOINNGCF_022132425_20030
   Rhea 29683, 29684; MetaNetX MNXR101633

80. Maltodextrin glucosidase (maltotetraose)
   H2O + Maltotetraose => D-Glucose + Maltotriose  (cytosol)
   MetaNetX MNXR101620

81. Maltodextrin glucosidase (maltotriose), EC 3.2.1.20
   H2O + Maltotriose => D-Glucose + Maltose  (cytosol)
   MetaNetX MNXR101619